Pentose phosphate pathway in Yersinia pestis (strain D106004)
Subsystem of Path2Models BMID000000140870, a genome-scale metabolic model of Yersinia pestis (strain D106004). It holds 27 reactions and 33 genes.
The model assigns no subsystems; reactions are grouped by the KEGG pathway of their KEGG reaction, so a group may be only a fragment of its pathway. Arrows are two-way because the pipeline did not curate directions.

reaction | equation | compartment | EC | gene rule | PMID
MNXR2184_i: D-fructose-1,6-bisphosphate D-glyceraldehyde-3-phosphate-lyase (glycerone-phosphate-forming) | D-fructofuranose 1,6-bisphosphate(4-) <=> D-glyceraldehyde 3-phosphate + glycerone phosphate | intracellular | 4.1.2.13 | YPD4_0761 or YPD4_3482 | -
MNXR1488_i: 2-dehydro-3-deoxy-D-gluconate-6-phosphate D-glyceraldehyde-3-phosphate-lyase | pyruvate + D-glyceraldehyde 3-phosphate <=> 2-dehydro-3-deoxy-6-phosphonato-D-gluconate(3-) | intracellular | 4.1.2.-, 4.1.2.14 | YPD4_1827 | -
MNXR1485_i: ATP:2-dehydro-3-deoxy-D-gluconate 6-phosphotransferase | H(+) + 2-dehydro-3-deoxy-6-phosphonato-D-gluconate(3-) + ADP <=> ATP + 2-dehydro-3-deoxy-D-gluconate | intracellular | 2.7.1.45 | YPD4_3510 | -
MNXR1874_i: 6-Phospho-D-gluconate hydro-lyase(2-dehydro-3-deoxy-6-phospho-D-gluconate-forming) | H2O + 2-dehydro-3-deoxy-6-phosphonato-D-gluconate(3-) <=> 6-phosphonatooxy-D-gluconate | intracellular | 4.2.1.12 | YPD4_2478 | -
MNXR2793_i: 6-phospho-D-gluconate:NADP+ 2-oxidoreductase (decarboxylating) | CO(2) + D-ribulose 5-phosphate(2-) + NADPH <=> 6-phosphonatooxy-D-gluconate + NADP(+) | intracellular | 1.1.1.-, 1.1.1.44 | YPD4_1372 | -
MNXR4190_i: 6-Phospho-D-glucono-1,5-lactone lactonohydrolase | H2O + 6-O-phosphono-D-glucono-1,5-lactone <=> H(+) + 6-phosphonatooxy-D-gluconate | intracellular | 3.1.1.31 | YPD4_0999 | -
MNXR2794_i: ATP:D-Gluconate 6-phosphotransferase | H(+) + 6-phosphonatooxy-D-gluconate + ADP <=> ATP + D-gluconate | intracellular | 2.7.1.12 | YPD4_2471 or YPD4_3476 | -
MNXR6884_i: D-gluconate:NADP+ 2-oxidoreductase | H(+) + 2-dehydro-D-gluconate + NADPH <=> D-gluconate + NADP(+) | intracellular | 1.1.1.215 | YPD4_3590 | -
MNXR59281_i: D-Gluconate:(acceptor) 2-oxidoreductase | H(+) + D-gluconate + FAD <=> H(+) + FADH2 + 2-dehydro-D-gluconate | intracellular | 1.1.99.3 | YPD4_3590 | -
MNXR2456_i: D-glucose-6-phosphate:NADP+ 1-oxidoreductase | H(+) + 6-O-phosphono-D-glucono-1,5-lactone + NADPH <=> NADP(+) + beta-D-glucose 6-phosphate(2-) | intracellular | 1.1.1.49 | YPD4_1826 | -
MNXR6501_i: alpha-D-Glucose 6-phosphate ketol-isomerase | alpha-D-glucose 6-phosphate(2-) <=> beta-D-glucose 6-phosphate(2-) | intracellular | 5.1.3.15, 5.3.1.9 | YPD4_3270 or YPD4_1895 | -
MNXR1794_i: 2-deoxy-D-ribose-5-phosphate acetaldehyde-lyase (D-glyceraldehyde-3-phosphate-forming) | D-glyceraldehyde 3-phosphate + acetaldehyde <=> 2-deoxy-D-ribofuranose 5-phosphate(2-) | intracellular | 4.1.2.4 | YPD4_0375 or YPD4_1173 or YPD4_3100 | -
MNXR34453_i: R02750 | H(+) + 2-deoxy-D-ribofuranose 5-phosphate(2-) + ADP <=> ATP + Deoxyribose | intracellular | 2.7.1.15 | YPD4_0008 or YPD4_3099 | -
MNXR4396_i: 2-deoxy-D-ribose 1-phosphate 1,5-phosphomutase | 2-deoxy-alpha-D-ribose 1-phosphate(2-) <=> 2-deoxy-D-ribofuranose 5-phosphate(2-) | intracellular | 5.4.2.7 | YPD4_0378 | -
MNXR56324_i: Sedoheptulose-7-phosphate:D-glyceraldehyde-3-phosphate glycolaldehyde transferase | sedoheptulose 7-phosphate(2-) + D-glyceraldehyde 3-phosphate <=> D-xylulose 5-phosphate(2-) + D-ribose 5-phosphate | intracellular | 2.2.1.1 | YPD4_0757 or YPD4_2903 or YPD4_2904 | -
MNXR55861_i: ATP:D-ribose-5-phosphate diphosphotransferase | H(+) + AMP + 5-phosphoribosyl diphosphate <=> ATP + D-ribose 5-phosphate | intracellular | 2.7.6.1 | YPD4_1776 | -
MNXR55844_i: D-Ribose 1,5-phosphomutase | alpha-D-ribose 1-phosphate(2-) <=> D-ribose 5-phosphate | intracellular | 5.4.2.2, 5.4.2.7 | YPD4_0378 or YPD4_2344 | -
MNXR57089_i: ATP:D-ribose 5-phosphotransferase | H(+) + ADP + D-ribose 5-phosphate <=> ATP + beta-D-ribose | intracellular | 2.7.1.15 | YPD4_0008 or YPD4_3099 | -
MNXR55894_i: D-ribose-5-phosphate aldose-ketose-isomerase | D-ribulose 5-phosphate(2-) <=> D-ribose 5-phosphate | intracellular | 5.3.1.20, 5.3.1.6 | YPD4_0766 or YPD4_1142 or YPD4_2938 | -
MNXR4653_i: D-Ribulose-5-phosphate 3-epimerase | D-xylulose 5-phosphate(2-) <=> D-ribulose 5-phosphate(2-) | intracellular | 5.1.3.1 | YPD4_0136 | -
MNXR35646_i: D-Fructose 6-phosphate:D-glyceraldehyde-3-phosphate glycolaldehyde transferase | D-xylulose 5-phosphate(2-) + D-erythrose 4-phosphate(2-) <=> D-glyceraldehyde 3-phosphate + beta-D-fructofuranose 6-phosphate(2-) | intracellular | 2.2.1.1 | YPD4_0757 or YPD4_2903 or YPD4_2904 | -
MNXR35645_i: sedoheptulose-7-phosphate:D-glyceraldehyde-3-phosphate glyceronetransferase | D-erythrose 4-phosphate(2-) + beta-D-fructofuranose 6-phosphate(2-) <=> sedoheptulose 7-phosphate(2-) + D-glyceraldehyde 3-phosphate | intracellular | 2.2.1.2 | YPD4_0403 | -
MNXR39694_i: ATP:D-fructose-6-phosphate 1-phosphotransferase | H(+) + D-fructofuranose 1,6-bisphosphate(4-) + ADP <=> ATP + beta-D-fructofuranose 6-phosphate(2-) | intracellular | 2.7.1.11 | YPD4_0072 or YPD4_0083 or YPD4_3234 | -
MNXR39683_i: D-Fructose-1,6-bisphosphate 1-phosphohydrolase | H2O + D-fructofuranose 1,6-bisphosphate(4-) <=> beta-D-fructofuranose 6-phosphate(2-) + phosphate | intracellular | 3.1.3.11 | YPD4_0083 or YPD4_3234 or YPD4_0072 | -
MNXR35757_i: alpha-D-Glucose 6-phosphate ketol-isomerase | beta-D-fructofuranose 6-phosphate(2-) <=> alpha-D-glucose 6-phosphate(2-) | intracellular | 5.3.1.9 | YPD4_3270 | -
MNXR39702_i: ADP:D-fructose-6-phosphate 1-phosphotransferase | H(+) + AMP + D-fructofuranose 1,6-bisphosphate(4-) <=> ADP + beta-D-fructofuranose 6-phosphate(2-) | intracellular | 2.7.1.146 | YPD4_0072 or YPD4_0083 or YPD4_3234 | -
MNXR55872_i: ATP:ribose-1,5-bisphosphate phosphotransferase | 5-phosphoribosyl diphosphate + ADP <=> ATP + alpha-D-ribose 1,5-bisphosphate | intracellular | 2.7.4.23 | YPD4_3047 | -

Genes: YPD4_0761, YPD4_3482, YPD4_0072, YPD4_0083, YPD4_3234, YPD4_3270, YPD4_1895, YPD4_3047, YPD4_1827, YPD4_0008, YPD4_3099, YPD4_0378, YPD4_0375, YPD4_1173, YPD4_3100, YPD4_1776, YPD4_2344, YPD4_0757, YPD4_2903, YPD4_2904, YPD4_0766, YPD4_1142, YPD4_2938, YPD4_0136, YPD4_1372, YPD4_0999, YPD4_1826, YPD4_3510, YPD4_2478, YPD4_2471, YPD4_3476, YPD4_0403, YPD4_3590